Metabolic pathways - Caenorhabditis remanei (nematode) (part 5 of 8)
KEGG pathway crq01100
Organism: Caenorhabditis remanei (nematode) (Eukaryotes > Animals > other Ecdysozoa > Nematodes)
Genes are placed on KEGG's reference pathway by orthology. The organism may not use every step.

## Further reactions
- 5-Hydroxyisourate <=> 5-Hydroxy-2-oxo-4-ureido-2,5-dihydro-1H-imidazole-5-carboxylate. 5-Hydroxyisourate + H2O <=> 5-Hydroxy-2-oxo-4-ureido-2,5-dihydro-1H-imidazole-5-carboxylate (R06601, EC 3.5.2.17). Catalysed by 5-hydroxyisourate hydrolase: GCK72_014939.
- L-Threonine <=> 2-Oxobutanoate. L-Threonine <=> 2-Oxobutanoate + Ammonia (R00996, EC 4.3.1.19). Catalysed by threonine dehydratase: GCK72_005040, GCK72_008079, GCK72_022335.
- L-Tyrosine <=> Tyramine. L-Tyrosine <=> Tyramine + CO2 (R00736, EC 4.1.1.28). Catalysed by aromatic-L-amino-acid/L-tryptophan decarboxylase: GCK72_006042, GCK72_010581, GCK72_010582.
- Ammonia <=> L-Glutamine. ATP + L-Glutamate + Ammonia <=> ADP + Orthophosphate + L-Glutamine (R00253, EC 6.3.1.2). Catalysed by glutamine synthetase: GCK72_005839, GCK72_008730, GCK72_012041, GCK72_012047, GCK72_012231, GCK72_024509.
- (2R)-3-Sulfolactate <=> 3-Sulfopyruvate. (2R)-3-Sulfolactate + NAD+ <=> 3-Sulfopyruvate + NADH + H+ (R07136, EC 1.1.1.37). Catalysed by malate dehydrogenase: GCK72_017941; malate dehydrogenase: GCK72_011031.
- N-Acetylornithine <=> L-Ornithine. N-Acetylornithine + H2O <=> Acetate + L-Ornithine (R00669, EC 3.5.1.14). Catalysed by aminoacylase: GCK72_013418, GCK72_014832.
- L-Aspartate <=> beta-Alanine. L-Aspartate <=> beta-Alanine + CO2 (R00489, EC 4.1.1.15). Catalysed by glutamate decarboxylase: GCK72_010984.
- 3-Aminopropanal <=> beta-Alanine. 3-Aminopropanal + NAD+ + H2O <=> beta-Alanine + NADH + H+ (R00904, EC 1.2.1.3). Catalysed by aldehyde dehydrogenase (NAD+): GCK72_008304, GCK72_017922; aldehyde dehydrogenase family 9 member A1: GCK72_009036, GCK72_011875; aldehyde dehydrogenase family 7 member A1: GCK72_010639.
- N-Acetyl-alpha-D-galactosamine 1-phosphate <=> UDP-N-acetyl-D-galactosamine. UTP + N-Acetyl-alpha-D-galactosamine 1-phosphate <=> Diphosphate + UDP-N-acetyl-D-galactosamine (R10183, EC 2.7.7.83). Catalysed by UDP-N-acetylglucosamine/UDP-N-acetylgalactosamine diphosphorylase: GCK72_011131, GCK72_011144.
- Androstenedione <=> Testosterone. Testosterone + NAD+ <=> Androstenedione + NADH + H+ (R01836, EC 1.1.1.239). Catalysed by 17beta-estradiol 17-dehydrogenase / 3alpha(17beta)-hydroxysteroid dehydrogenase (NAD+) / 3-oxoacyl-[acyl-carrier protein] reductase alpha subunit: GCK72_010431, GCK72_022291.
- Testosterone <=> Dihydrotestosterone. Dihydrotestosterone + NADP+ <=> Testosterone + NADPH + H+ (R02497, EC 1.3.1.22). Catalysed by 3-oxo-5-alpha-steroid 4-dehydrogenase 3 / polyprenol reductase: GCK72_017534.
- S-Adenosyl-L-homocysteine <=> L-Homocysteine. S-Adenosyl-L-homocysteine + H2O <=> Adenosine + L-Homocysteine (R00192, EC 3.13.2.1). Catalysed by adenosylhomocysteinase: GCK72_001866.
- Glycerone <=> Glycerone phosphate. ATP + Glycerone <=> ADP + Glycerone phosphate (R01011, EC 2.7.1.29). Catalysed by triose/dihydroxyacetone kinase / FAD-AMP lyase (cyclizing): GCK72_019051.
- N4-Acetylaminobutanal <=> 4-Acetamidobutanoate. N4-Acetylaminobutanal + NAD+ + H2O <=> 4-Acetamidobutanoate + NADH + H+ (R05050, EC 1.2.1.3). Catalysed by aldehyde dehydrogenase (NAD+): GCK72_008304, GCK72_017922; aldehyde dehydrogenase family 9 member A1: GCK72_009036, GCK72_011875; aldehyde dehydrogenase family 7 member A1: GCK72_010639.
- (S)-Malate <=> Pyruvate + CO2. (S)-Malate + NADP+ <=> Pyruvate + CO2 + NADPH + H+ (R00216, EC 1.1.1.40). Catalysed by malate dehydrogenase (oxaloacetate-decarboxylating)(NADP+): GCK72_005845.
- Sulfate <=> Adenylyl sulfate. ATP + Sulfate <=> Diphosphate + Adenylyl sulfate (R00529, EC 2.7.7.4). Catalysed by 3'-phosphoadenosine 5'-phosphosulfate synthase: GCK72_014368.
- Adenylyl sulfate <=> 3'-Phosphoadenylyl sulfate. ATP + Adenylyl sulfate <=> ADP + 3'-Phosphoadenylyl sulfate (R00509, EC 2.7.1.25). Catalysed by 3'-phosphoadenosine 5'-phosphosulfate synthase: GCK72_014368.
- dTDP-4-oxo-6-deoxy-D-glucose <=> dTDP-4-dehydro-beta-L-rhamnose (R06514, EC 5.1.3.13). Catalysed by dTDP-4-dehydrorhamnose 3,5-epimerase: GCK72_024542.
- 2,5-Dioxopentanoate <=> 2-Oxoglutarate. 2,5-Dioxopentanoate + NADP+ + H2O <=> 2-Oxoglutarate + NADPH + H+ (R00264, EC 1.2.1.3). Catalysed by aldehyde dehydrogenase (NAD+): GCK72_008304, GCK72_017922.
- Phenylpyruvate <=> L-Phenylalanine. L-Phenylalanine + 2-Oxoglutarate <=> Phenylpyruvate + L-Glutamate (R00694, EC 2.6.1.1, 2.6.1.5). Catalysed by tyrosine aminotransferase: GCK72_025638; aspartate aminotransferase, cytoplasmic: GCK72_023217, GCK72_023218; aspartate aminotransferase, mitochondrial: GCK72_001214, GCK72_024544.
- 1D-myo-Inositol 1,3,4,6-tetrakisphosphate <=> 1D-myo-Inositol 1,3,4,5,6-pentakisphosphate. ATP + 1D-myo-Inositol 1,3,4,6-tetrakisphosphate <=> ADP + 1D-myo-Inositol 1,3,4,5,6-pentakisphosphate (R03478, EC 2.7.1.140). Catalysed by inositol-polyphosphate multikinase: GCK72_016323.
- Vitamin D3 <=> Calcidiol. Calcidiol + [Oxidized NADPH---hemoprotein reductase] + H2O <=> Vitamin D3 + [Reduced NADPH---hemoprotein reductase] + Oxygen (R03611, EC 1.14.14.24). Catalysed by vitamin D 25-hydroxylase: GCK72_015232.
- 1-Acylglycerol <=> Glycerol. 1-Acylglycerol + H2O <=> Glycerol + Fatty acid (R01351, EC 3.1.1.23). Catalysed by abhydrolase domain-containing protein 16A: GCK72_009879.
- L-Glutamate 5-semialdehyde <=> L-Glutamate. L-Glutamate 5-semialdehyde + NADP+ + H2O <=> L-Glutamate + NADPH + H+ (R13148, EC 1.2.1.88). Catalysed by 1-pyrroline-5-carboxylate dehydrogenase: GCK72_008051.
- UDP-glucuronate <=> UDP-D-xylose. UDP-glucuronate <=> UDP-D-xylose + CO2 (R01384, EC 4.1.1.35). Catalysed by UDP-glucuronate decarboxylase: GCK72_015134.
- UDP-glucose <=> UDP-4-dehydro-6-deoxy-D-glucose. UDP-glucose <=> UDP-4-dehydro-6-deoxy-D-glucose + H2O (R00293, EC 4.2.1.76). Catalysed by UDP-glucose 4,6-dehydratase: GCK72_003905.
- myo-Inositol <=> D-Glucuronate. myo-Inositol + Oxygen <=> D-Glucuronate + H2O (R01184, EC 1.13.99.1). Catalysed by inositol oxygenase: GCK72_016126.
- N-Acetyl-D-glucosamine <=> N-Acetyl-D-glucosamine 6-phosphate. ATP + N-Acetyl-D-glucosamine <=> ADP + N-Acetyl-D-glucosamine 6-phosphate (R01201, EC 2.7.1.59). Catalysed by N-acetylglucosamine kinase: GCK72_004504.
- O-Acetyl-L-serine + Hydrogen sulfide <=> L-Cysteine. O-Acetyl-L-serine + Hydrogen sulfide <=> L-Cysteine + Acetate (R00897, EC 2.5.1.47). Catalysed by cysteine synthase: GCK72_004871, GCK72_020688, GCK72_023498.
- N-Acylsphingosine <=> Glucosylceramide. UDP-glucose + N-Acylsphingosine <=> UDP + Glucosylceramide (R01497, EC 2.4.1.80). Catalysed by ceramide glucosyltransferase: GCK72_006150, GCK72_022423.
- Lc3Cer <=> Paragloboside. UDP-D-galactose + Lc3Cer <=> UDP + Paragloboside (R05977, EC 2.4.1.-). Catalysed by beta-1,4-galactosyltransferase 3: GCK72_001180.
- Hexadecanoic acid <=> Palmitoyl-CoA. ATP + Hexadecanoic acid + CoA <=> AMP + Palmitoyl-CoA + Diphosphate (R01280, EC 6.2.1.3). Catalysed by long-chain-fatty-acid---CoA ligase: GCK72_001240, GCK72_001354, GCK72_008743, GCK72_009846, GCK72_014916, GCK72_019206, GCK72_019611, GCK72_024494.
- Ubiquinone + NADH + H+ => Ubiquinol + NAD+. Ubiquinone + NADH + H+ + 4 H+ <=> Ubiquinol + NAD+ + 4 H+ (R11945, EC 7.1.1.2). Catalysed by NADH dehydrogenase (ubiquinone) Fe-S protein 1: GCK72_019084; NADH dehydrogenase (ubiquinone) Fe-S protein 2: GCK72_010698, GCK72_025518; NADH dehydrogenase (ubiquinone) Fe-S protein 3: GCK72_002844; NADH dehydrogenase (ubiquinone) Fe-S protein 8: GCK72_008631; NADH dehydrogenase (ubiquinone) flavoprotein 1: GCK72_005417; NADH dehydrogenase (ubiquinone) flavoprotein 2: GCK72_018617.
- Ubiquinone + Succinate <=> Ubiquinol + Fumarate (R13223, EC 1.3.5.1). Catalysed by succinate dehydrogenase (ubiquinone) flavoprotein subunit: GCK72_001901, GCK72_025279; succinate dehydrogenase (ubiquinone) iron-sulfur subunit: GCK72_004349.
- D-Ribose 5-phosphate <=> 5-Phospho-alpha-D-ribose 1-diphosphate. ATP + D-Ribose 5-phosphate <=> AMP + 5-Phospho-alpha-D-ribose 1-diphosphate (R01049, EC 2.7.6.1). Catalysed by ribose-phosphate pyrophosphokinase: GCK72_009818, GCK72_025642.
- (Glc)3 (GlcNAc)2 (Man)9 (PP-Dol)1 + Protein asparagine <=> Dolichyl diphosphate + (Glc)3 (GlcNAc)2 (Man)9 (Asn)1. Protein asparagine + G00008 <=> Dolichyl diphosphate + G00009 (R05976, EC 2.4.99.18). Catalysed by dolichyl-diphosphooligosaccharide---protein glycosyltransferase: GCK72_010770; dolichyl-diphosphooligosaccharide---protein glycosyltransferase subunit 1 (ribophorin I): GCK72_013780; dolichyl-diphosphooligosaccharide---protein glycosyltransferase subunit 2 (ribophorin II): GCK72_001284; dolichyl-diphosphooligosaccharide---protein glycosyltransferase subunit DAD1/OST2: GCK72_002894; dolichyl-diphosphooligosaccharide---protein glycosyltransferase subunit DDOST/WBP1: GCK72_005691.
- Malonyl-[acyl-carrier protein] + Hexadecanoyl-[acp] <=> 3-Oxostearoyl-[acp]. Hexadecanoyl-[acp] + Malonyl-[acyl-carrier protein] <=> 3-Oxostearoyl-[acp] + Acyl-carrier protein + CO2 (R07762, EC 2.3.1.179, 2.3.1.199). Catalysed by 3-oxoacyl-[acyl-carrier-protein] synthase II: GCK72_000654; elongation of very long chain fatty acids protein 6: GCK72_006638, GCK72_009407, GCK72_011955, GCK72_013460, GCK72_013547, GCK72_013549, GCK72_013894.
- Tetradecanoyl-[acp] <=> Tetradecanoic acid. Tetradecanoyl-[acp] + H2O <=> Acyl-carrier protein + Tetradecanoic acid (R08159, EC 3.1.2.14). Catalysed by fatty acid synthase, animal type: GCK72_002482.
- Hexadecanoyl-[acp] <=> Hexadecanoic acid. Hexadecanoyl-[acp] + H2O <=> Acyl-carrier protein + Hexadecanoic acid (R01706, EC 2.3.1.85). Catalysed by fatty acid synthase, animal type: GCK72_002482.
- Hexadecanoic acid <=> Palmitoyl-CoA. Palmitoyl-CoA + H2O <=> CoA + Hexadecanoic acid (R01274, EC 3.1.2.22). Catalysed by palmitoyl-protein thioesterase: GCK72_017965.
- Palmitoyl-CoA + Retinol <=> CoA + Retinyl palmitate (R02367, EC 2.3.1.76). Catalysed by diacylglycerol O-acyltransferase 1: GCK72_016629.
- Links Retinyl palmitate and Hexadecanoic acid + Retinol. Retinyl palmitate + H2O <=> Retinol + Hexadecanoic acid (R02368, EC 3.1.1.-). Catalysed by patatin-like phospholipase domain-containing protein 4: GCK72_016486.
- Retinol <=> Retinal. Retinol + NAD+ <=> Retinal + NADH + H+ (R02124, EC 1.1.1.1, 1.1.1.105). Catalysed by S-(hydroxymethyl)glutathione dehydrogenase / alcohol dehydrogenase: GCK72_019120, GCK72_019125; alcohol dehydrogenase, propanol-preferring: GCK72_009194, GCK72_018130, GCK72_018131; all-trans-retinol dehydrogenase (NAD+): GCK72_000959, GCK72_016772.
- Retinal <=> Retinoate. Retinal + Oxygen + H2O <=> Retinoate + Hydrogen peroxide (R02125, EC 1.2.3.1). Catalysed by aldehyde oxidase: GCK72_017166, GCK72_017167.
- Links Retinol and Retinyl ester. Acyl-CoA + Retinol <=> CoA + Retinyl ester (R02366, EC 2.3.1.76). Catalysed by diacylglycerol O-acyltransferase 1: GCK72_016629.
- 11-cis-Retinol <=> 11-cis-Retinyl palmitate. Palmitoyl-CoA + 11-cis-Retinol <=> CoA + 11-cis-Retinyl palmitate (R08381, EC 2.3.1.76). Catalysed by diacylglycerol O-acyltransferase 1: GCK72_016629.
- Retinol <=> Retinal. Retinol + NADP+ <=> Retinal + NADPH + H+ (R08379, EC 1.1.1.300, 1.1.1.-). Catalysed by dehydrogenase/reductase SDR family member 4: GCK72_017639, GCK72_017640, GCK72_019265.
- CoA <=> Acyl-carrier protein. CoA + Apo-[acyl-carrier protein] <=> Adenosine 3',5'-bisphosphate + Acyl-carrier protein (R01625, EC 2.7.8.-). Catalysed by 4'-phosphopantetheinyl transferase: GCK72_018322, GCK72_022202.
- Acetyl-CoA <=> Malonyl-CoA. Malonyl-CoA <=> Acetyl-CoA + CO2 (R00233, EC 4.1.1.9). Catalysed by malonyl-CoA decarboxylase: GCK72_010078.
- Malonyl-CoA <=> Very-long-chain 3-oxoacyl-CoA. Very-long-chain acyl-CoA + Malonyl-CoA <=> Very-long-chain 3-oxoacyl-CoA + CO2 + CoA (R10825, EC 2.3.1.199). Catalysed by elongation of very long chain fatty acids protein 6: GCK72_006638, GCK72_009407, GCK72_011955, GCK72_013460, GCK72_013547, GCK72_013549, GCK72_013894.
- Acetoacetyl-CoA <=> Acetoacetate. Succinyl-CoA + Acetoacetate <=> Succinate + Acetoacetyl-CoA (R00410, EC 2.8.3.5). Catalysed by 3-oxoacid CoA-transferase: GCK72_004846.
- Acetoacetyl-CoA <=> Acetoacetate. ATP + Acetoacetate + CoA <=> AMP + Diphosphate + Acetoacetyl-CoA (R01357, EC 6.2.1.16). Catalysed by acetoacetyl-CoA synthetase: GCK72_024744.
- Cholesterol <=> 7-Dehydrocholesterol. Cholesterol + Oxygen + NADH + H+ <=> 7-Dehydrocholesterol + NAD+ + 2 H2O (R11007, EC 1.14.19.21). Catalysed by cholesterol 7-desaturase: GCK72_017584, GCK72_025847.
- Cholesterol <=> 7-Dehydrocholesterol. Cholesterol + Oxygen + NADPH + H+ <=> 7-Dehydrocholesterol + NADP+ + 2 H2O (R11008, EC 1.14.19.21). Catalysed by cholesterol 7-desaturase: GCK72_017584, GCK72_025847.
- 24-Methylenecholesterol <=> 24-epi-Campesterol. 24-Methylenecholesterol + NADPH + H+ <=> 24-epi-Campesterol + NADP+ (R11096, EC 1.3.1.-). Catalysed by Delta24-sterol reductase: GCK72_023887, GCK72_025495.
- Carnosine <=> beta-Alanyl-N(pi)-methyl-L-histidine. S-Adenosyl-L-methionine + Carnosine <=> S-Adenosyl-L-homocysteine + beta-Alanyl-N(pi)-methyl-L-histidine (R02144, EC 2.1.1.22). Catalysed by carnosine N-methyltransferase: GCK72_005786.
- 3-Oxopropanoate <=> beta-Alanine. beta-Alanine + 2-Oxoglutarate <=> 3-Oxopropanoate + L-Glutamate (R00908, EC 2.6.1.19). Catalysed by 4-aminobutyrate aminotransferase / (S)-3-amino-2-methylpropionate transaminase: GCK72_014363.
- Propanoyl-CoA <=> (S)-Methylmalonyl-CoA. (S)-Methylmalonyl-CoA <=> Propanoyl-CoA + CO2 (R00923, EC 4.1.1.-). Catalysed by ethylmalonyl-CoA/methylmalonyl-CoA decarboxylase: GCK72_002184.
- Propanoyl-CoA <=> 2-Methylacetoacetyl-CoA. Propanoyl-CoA + Acetyl-CoA <=> CoA + 2-Methylacetoacetyl-CoA (R00927, EC 2.3.1.16). Catalysed by acetyl-CoA acyltransferase 2: GCK72_008370; acetyl-CoA acyltransferase: GCK72_009313.
- Propanoyl-CoA <=> Enzyme N6-(S-propyldihydrolipoyl)lysine. Propanoyl-CoA + Enzyme N6-(dihydrolipoyl)lysine <=> CoA + Enzyme N6-(S-propyldihydrolipoyl)lysine (R10998, EC 2.3.1.168). Catalysed by 2-oxoisovalerate dehydrogenase E2 component (dihydrolipoyl transacylase): GCK72_005676.
- L-Glutamate <=> L-Glutamine. L-Glutamine + H2O <=> L-Glutamate + Ammonia (R00256, EC 3.5.1.2, 6.3.5.5). Catalysed by glutaminase: GCK72_000379, GCK72_003848, GCK72_005136; carbamoyl-phosphate synthase / aspartate carbamoyltransferase / dihydroorotase: GCK72_004896.
- 2-Oxoglutarate <=> L-Glutamate. 2 L-Glutamate + NAD+ <=> L-Glutamine + 2-Oxoglutarate + NADH + H+ (R00093, EC 1.4.1.14). Catalysed by glutamate synthase (NADH): GCK72_023520.
- L-Glutamate <=> (S)-1-Pyrroline-5-carboxylate. (S)-1-Pyrroline-5-carboxylate + NAD+ + 2 H2O <=> L-Glutamate + NADH + H+ (R00707, EC 1.2.1.88). Catalysed by 1-pyrroline-5-carboxylate dehydrogenase: GCK72_008051.
- 2-Oxoglutarate <=> L-Glutamate. L-Glutamate + NAD+ + H2O <=> 2-Oxoglutarate + Ammonia + NADH + H+ (R00243, EC 1.4.1.3). Catalysed by glutamate dehydrogenase (NAD(P)+): GCK72_014208.
- Glycine + 2-Oxoglutarate <=> Glyoxylate + L-Glutamate. Glycine + H2O + Oxygen <=> Glyoxylate + Ammonia + Hydrogen peroxide (R00366, EC 1.4.3.3). Catalysed by D-amino-acid oxidase: GCK72_015394.
- (4R)-4-Hydroxy-2-oxoglutarate <=> L-erythro-4-Hydroxyglutamate. L-erythro-4-Hydroxyglutamate + 2-Oxoglutarate <=> (4R)-4-Hydroxy-2-oxoglutarate + L-Glutamate (R05052, EC 2.6.1.1). Catalysed by aspartate aminotransferase, cytoplasmic: GCK72_023217, GCK72_023218; aspartate aminotransferase, mitochondrial: GCK72_001214, GCK72_024544.
- L-erythro-4-Hydroxyglutamate <=> L-1-Pyrroline-3-hydroxy-5-carboxylate. L-1-Pyrroline-3-hydroxy-5-carboxylate + NAD+ + 2 H2O <=> L-erythro-4-Hydroxyglutamate + NADH + H+ (R04444, EC 1.2.1.88). Catalysed by 1-pyrroline-5-carboxylate dehydrogenase: GCK72_008051.
- L-erythro-4-Hydroxyglutamate <=> L-1-Pyrroline-3-hydroxy-5-carboxylate. L-1-Pyrroline-3-hydroxy-5-carboxylate + NADP+ + 2 H2O <=> L-erythro-4-Hydroxyglutamate + NADPH + H+ (R04445, EC 1.2.1.88). Catalysed by 1-pyrroline-5-carboxylate dehydrogenase: GCK72_008051.
- L-erythro-4-Hydroxyglutamate <=> L-4-Hydroxyglutamate semialdehyde. L-erythro-4-Hydroxyglutamate + NADH + H+ <=> L-4-Hydroxyglutamate semialdehyde + NAD+ + H2O (R05051, EC 1.2.1.88). Catalysed by 1-pyrroline-5-carboxylate dehydrogenase: GCK72_008051.
- L-Serine + Glyoxylate <=> Glycine + Hydroxypyruvate. L-Serine + Pyruvate <=> Hydroxypyruvate + L-Alanine (R00585, EC 2.6.1.51). Catalysed by alanine-glyoxylate transaminase / serine-glyoxylate transaminase / serine-pyruvate transaminase: GCK72_005615.
- Pyridoxine <=> Pyridoxine phosphate. ATP + Pyridoxine <=> ADP + Pyridoxine phosphate (R01909, EC 2.7.1.35). Catalysed by pyridoxine kinase: GCK72_002906.
- Hydroxypyruvate <=> 2-Hydroxy-3-oxopropanoate (R01394, EC 5.3.1.22). Catalysed by hydroxypyruvate isomerase: GCK72_010717.
- Glycine <=> L-2-Amino-3-oxobutanoic acid. Acetyl-CoA + Glycine <=> CoA + L-2-Amino-3-oxobutanoic acid (R00371, EC 2.3.1.29). Catalysed by glycine C-acetyltransferase: GCK72_014896.
- Glycine <=> L-Threonine. L-Threonine <=> Glycine + Acetaldehyde (R00751, EC 4.1.2.48). Catalysed by threonine aldolase: GCK72_014907.
- L-Threonine <=> L-2-Amino-3-oxobutanoic acid. L-Threonine + NAD+ <=> L-2-Amino-3-oxobutanoic acid + NADH + H+ (R01465, EC 1.1.1.103). Catalysed by threonine 3-dehydrogenase: GCK72_017737.
- alpha-Aminopropiononitrile <=> Alanine. alpha-Aminopropiononitrile + 2 H2O <=> Alanine + Ammonia (R03542, EC 3.5.5.1). Catalysed by nitrilase: GCK72_008827.
- gamma-Amino-gamma-cyanobutanoate <=> Glutamate. gamma-Amino-gamma-cyanobutanoate + 2 H2O <=> Glutamate + Ammonia (R01887, EC 3.5.5.1). Catalysed by nitrilase: GCK72_008827.
- D-Aspartate <=> Oxaloacetate. D-Aspartate + H2O + Oxygen <=> Oxaloacetate + Ammonia + Hydrogen peroxide (R00359, EC 1.4.3.1). Catalysed by D-aspartate oxidase: GCK72_001447, GCK72_021826, GCK72_021992.
- Acetate <=> Acetyl adenylate. ATP + Acetate <=> Diphosphate + Acetyl adenylate (R00316, EC 6.2.1.1). Catalysed by acetyl-CoA synthetase: GCK72_008806.
- Acetyl adenylate <=> Acetyl-CoA. Acetyl adenylate + CoA <=> AMP + Acetyl-CoA (R00236, EC 6.2.1.1). Catalysed by acetyl-CoA synthetase: GCK72_008806.
- Acetaldehyde <=> Acetate. Acetaldehyde + NAD+ + H2O <=> Acetate + NADH + H+ (R00710, EC 1.2.1.3). Catalysed by aldehyde dehydrogenase (NAD+): GCK72_008304, GCK72_017922; aldehyde dehydrogenase family 9 member A1: GCK72_009036, GCK72_011875; aldehyde dehydrogenase family 7 member A1: GCK72_010639.
- Pyruvate <=> (R)-Lactate. (R)-Lactate + 2 Ferricytochrome c <=> Pyruvate + 2 Ferrocytochrome c + 2 H+ (R00197, EC 1.1.2.4). Catalysed by D-lactate dehydrogenase (cytochrome): GCK72_016573.
- Pyruvate <=> Acetyl-CoA. Pyruvate + CoA + NAD+ <=> Acetyl-CoA + CO2 + NADH + H+ (R00209, EC 1.2.1.104). Catalysed by pyruvate dehydrogenase E1 component subunit alpha: GCK72_005114; pyruvate dehydrogenase E1 component subunit beta: GCK72_015928; dihydrolipoyl dehydrogenase: GCK72_012970; pyruvate dehydrogenase E2 component (dihydrolipoyllysine-residue acetyltransferase): GCK72_011999, GCK72_017506.
- Pyruvate <=> (S)-Lactate. (S)-Lactate + NAD+ <=> Pyruvate + NADH + H+ (R00703, EC 1.1.1.27). Catalysed by L-lactate dehydrogenase: GCK72_005569.
- Pyruvate <=> L-Cysteine. L-Cysteine + H2O <=> Hydrogen sulfide + Pyruvate + Ammonia (R00782, EC 4.4.1.1, 4.4.1.13). Catalysed by kynurenine---oxoglutarate transaminase / cysteine-S-conjugate beta-lyase / glutamine---phenylpyruvate transaminase: GCK72_023073, GCK72_025535, GCK72_025546, GCK72_025548, GCK72_025858, GCK72_026281; cystathionine gamma-lyase: GCK72_006411, GCK72_006452.
- L-Cystine <=> Thiocysteine. L-Cystine + H2O <=> Pyruvate + Ammonia + Thiocysteine (R02408, EC 4.4.1.1, 4.4.1.13). Catalysed by kynurenine---oxoglutarate transaminase / cysteine-S-conjugate beta-lyase / glutamine---phenylpyruvate transaminase: GCK72_023073, GCK72_025535, GCK72_025546, GCK72_025548, GCK72_025858, GCK72_026281; cystathionine gamma-lyase: GCK72_006411, GCK72_006452.
- L-Cysteate <=> 3-Sulfopyruvate. L-Cysteate + 2-Oxoglutarate <=> 3-Sulfopyruvate + L-Glutamate (R02433, EC 2.6.1.1). Catalysed by aspartate aminotransferase, cytoplasmic: GCK72_023217, GCK72_023218; aspartate aminotransferase, mitochondrial: GCK72_001214, GCK72_024544.
- Pyruvate <=> Mercaptopyruvate. Mercaptopyruvate + Thioredoxin <=> Hydrogen sulfide + Pyruvate + Thioredoxin disulfide (R03105, EC 2.8.1.2). Catalysed by thiosulfate/3-mercaptopyruvate sulfurtransferase: GCK72_018116.
- 3-Sulfinylpyruvate <=> 3-Sulfino-L-alanine. 3-Sulfino-L-alanine + 2-Oxoglutarate <=> 3-Sulfinylpyruvate + L-Glutamate (R02619, EC 2.6.1.1). Catalysed by aspartate aminotransferase, cytoplasmic: GCK72_023217, GCK72_023218; aspartate aminotransferase, mitochondrial: GCK72_001214, GCK72_024544.
- 3-Sulfino-L-alanine <=> L-Cysteine. L-Cysteine + Oxygen <=> 3-Sulfino-L-alanine (R00893, EC 1.13.11.20). Catalysed by cysteine dioxygenase: GCK72_004086, GCK72_022218.
- L-Cysteine + [Enzyme]-cysteine <=> [Enzyme]-S-sulfanylcysteine. [Enzyme]-cysteine + L-Cysteine <=> [Enzyme]-S-sulfanylcysteine + L-Alanine (R07460, EC 2.8.1.7). Catalysed by cysteine desulfurase: GCK72_001911.
- 3-Sulfino-L-alanine <=> Hypotaurine. 3-Sulfino-L-alanine <=> Hypotaurine + CO2 (R02466, EC 4.1.1.15). Catalysed by glutamate decarboxylase: GCK72_010984.
- Taurine <=> L-Cysteate. L-Cysteate <=> Taurine + CO2 (R01682, EC 4.1.1.15). Catalysed by glutamate decarboxylase: GCK72_010984.
- Hypotaurine <=> Taurine. Hypotaurine + NADPH + H+ + Oxygen <=> Taurine + NADP+ + H2O (R12959, EC 1.8.1.-). Catalysed by dimethylaniline monooxygenase (N-oxide forming) / hypotaurine monooxygenase: GCK72_010420, GCK72_014944, GCK72_014953, GCK72_018610, GCK72_020416.
- Mercaptopyruvate <=> L-Cysteine. L-Cysteine + 2-Oxoglutarate <=> Mercaptopyruvate + Glutamate (R00896, EC 2.6.1.1). Catalysed by aspartate aminotransferase, cytoplasmic: GCK72_023217, GCK72_023218; aspartate aminotransferase, mitochondrial: GCK72_001214, GCK72_024544.
- Phosphoenolpyruvate <=> Pyruvate. Nucleoside triphosphate + Pyruvate <=> NDP + Phosphoenolpyruvate (R02320, EC 2.7.1.40). Catalysed by pyruvate kinase: GCK72_014014.
- 2-Oxoglutarate <=> Succinyl-CoA. 2-Oxoglutarate + CoA + NAD+ <=> Succinyl-CoA + CO2 + NADH + H+ (R08549, EC 1.2.1.105). Catalysed by 2-oxoglutarate dehydrogenase E1 component: GCK72_014583; dihydrolipoyl dehydrogenase: GCK72_012970; 2-oxoglutarate dehydrogenase E2 component (dihydrolipoamide succinyltransferase): GCK72_017981.
- D-Glutamate <=> D-Glutamine. D-Glutamine + H2O <=> D-Glutamate + Ammonia (R01579, EC 3.5.1.2). Catalysed by glutaminase: GCK72_000379, GCK72_003848, GCK72_005136.
- Desmosterol <=> Cholesterol. Cholesterol + NADP+ <=> Desmosterol + H+ + NADPH (R01457, EC 1.3.1.72). Catalysed by Delta24-sterol reductase: GCK72_023887, GCK72_025495.
- 7-Dehydrodesmosterol <=> 7-Dehydrocholesterol. 7-Dehydrodesmosterol + NADPH + H+ <=> 7-Dehydrocholesterol + NADP+ (R07507, EC 1.3.1.72). Catalysed by Delta24-sterol reductase: GCK72_023887, GCK72_025495.
- Lathosterol <=> 5alpha-Cholesta-7,24-dien-3beta-ol. Lathosterol + NADP+ <=> 5alpha-Cholesta-7,24-dien-3beta-ol + NADPH + H+ (R05703, EC 1.3.1.72). Catalysed by Delta24-sterol reductase: GCK72_023887, GCK72_025495.
- 2-Methylpropanoyl-CoA <=> 2-Methylprop-2-enoyl-CoA. 2-Methylpropanoyl-CoA + Acceptor <=> 2-Methylprop-2-enoyl-CoA + Reduced acceptor (R02661, EC 1.3.8.5, 1.3.8.7, 1.3.99.-). Catalysed by acyl-CoA dehydrogenase: GCK72_006122, GCK72_006123, GCK72_023400, GCK72_023401; short-chain 2-methylacyl-CoA dehydrogenase: GCK72_002777, GCK72_002779, GCK72_002813, GCK72_002824, GCK72_002828, GCK72_002832, GCK72_002851; isobutyryl-CoA dehydrogenase: GCK72_007613.
- 2-Methylprop-2-enoyl-CoA <=> (S)-3-Hydroxyisobutyryl-CoA. 2-Methylprop-2-enoyl-CoA + H2O <=> (S)-3-Hydroxyisobutyryl-CoA (R04224, EC 4.2.1.17). Catalysed by enoyl-CoA hydratase: GCK72_001474, GCK72_009505; enoyl-CoA hydratase / long-chain 3-hydroxyacyl-CoA dehydrogenase: GCK72_002699.
- (S)-3-Hydroxyisobutyryl-CoA <=> (S)-3-Hydroxyisobutyrate. (S)-3-Hydroxyisobutyryl-CoA + H2O <=> CoA + (S)-3-Hydroxyisobutyrate (R05064, EC 3.1.2.4). Catalysed by 3-hydroxyisobutyryl-CoA hydrolase: GCK72_010565.
- (S)-3-Hydroxyisobutyrate <=> (S)-Methylmalonate semialdehyde. (S)-3-Hydroxyisobutyrate + NAD+ <=> (S)-Methylmalonate semialdehyde + NADH + H+ (R05066, EC 1.1.1.31). Catalysed by 3-hydroxyisobutyrate dehydrogenase: GCK72_021864, GCK72_021866.
- (S)-Methylmalonate semialdehyde <=> Propanoyl-CoA. (S)-Methylmalonate semialdehyde + CoA + NAD+ <=> Propanoyl-CoA + CO2 + NADH + H+ (R00935, EC 1.2.1.27). Catalysed by malonate-semialdehyde dehydrogenase (acetylating) / methylmalonate-semialdehyde dehydrogenase: GCK72_005567.
- (S)-Methylmalonate semialdehyde <=> Methylmalonate. (S)-Methylmalonate semialdehyde + NAD+ + H2O <=> Methylmalonate + NADH + H+ (R03869, EC 1.2.1.3). Catalysed by aldehyde dehydrogenase (NAD+): GCK72_008304, GCK72_017922; aldehyde dehydrogenase family 9 member A1: GCK72_009036, GCK72_011875; aldehyde dehydrogenase family 7 member A1: GCK72_010639.
- (S)-Methylmalonate semialdehyde <=> Methylmalonate. Methylmalonate + Hydrogen peroxide <=> (S)-Methylmalonate semialdehyde + Oxygen + H2O (R03871, EC 1.2.3.1). Catalysed by aldehyde oxidase: GCK72_017166, GCK72_017167.
- (S)-Methylmalonate semialdehyde <=> L-3-Aminoisobutanoate. L-3-Aminoisobutanoate + 2-Oxoglutarate <=> (S)-Methylmalonate semialdehyde + L-Glutamate (R04188, EC 2.6.1.22). Catalysed by 4-aminobutyrate aminotransferase / (S)-3-amino-2-methylpropionate transaminase: GCK72_014363.
- 2-Methylpropanoyl-CoA <=> [Dihydrolipoyllysine-residue (2-methylpropanoyl)transferase] S-(2-methylpropanoyl)dihydrolipoyllysine. 2-Methylpropanoyl-CoA + Enzyme N6-(dihydrolipoyl)lysine <=> CoA + [Dihydrolipoyllysine-residue (2-methylpropanoyl)transferase] S-(2-methylpropanoyl)dihydrolipoyllysine (R02662, EC 2.3.1.168). Catalysed by 2-oxoisovalerate dehydrogenase E2 component (dihydrolipoyl transacylase): GCK72_005676.
- (9Z,12Z,15Z)-Octadecatrienoic acid <=> Phosphatidylcholine. Phosphatidylcholine + H2O <=> 1-Acyl-sn-glycero-3-phosphocholine + (9Z,12Z,15Z)-Octadecatrienoic acid (R07859, EC 3.1.1.4). Catalysed by secretory phospholipase A2: GCK72_005204; calcium-independent phospholipase A2: GCK72_021903, GCK72_023465.
- Phosphatidylcholine <=> Phosphatidate. Phosphatidylcholine + H2O <=> Phosphatidate + Choline (R01310, EC 3.1.4.4). Catalysed by phospholipase D3/4: GCK72_017335.
- Phosphatidylcholine <=> Phosphatidylserine. Phosphatidylcholine + L-Serine <=> Phosphatidylserine + Choline (R07377). Catalysed by phosphatidylserine synthase 1: GCK72_008741, GCK72_023500.
- Phenylpyruvate <=> 2-Hydroxyphenylacetate. Phenylpyruvate + Oxygen <=> 2-Hydroxyphenylacetate + CO2 (R01372, EC 1.13.11.27). Catalysed by 4-hydroxyphenylpyruvate dioxygenase: GCK72_010449, GCK72_024373.
- Phenylpyruvate <=> 2-Hydroxy-3-phenylpropenoate (R01378, EC 5.3.2.1). Catalysed by phenylpyruvate tautomerase: GCK72_010205.
- 3-Fumarylpyruvate <=> Fumarate + Pyruvate. 3-Fumarylpyruvate + H2O <=> Fumarate + Pyruvate (R01085, EC 3.7.1.5). Catalysed by acylpyruvate hydrolase: GCK72_009098.
- Gentisate aldehyde <=> 2,5-Dihydroxybenzoate. 2,5-Dihydroxybenzoate + Hydrogen peroxide <=> Gentisate aldehyde + Oxygen + H2O (R02657, EC 1.2.3.1). Catalysed by aldehyde oxidase: GCK72_017166, GCK72_017167.
- L-Phenylalanine <=> Phenethylamine. L-Phenylalanine <=> Phenethylamine + CO2 (R00699, EC 4.1.1.28). Catalysed by aromatic-L-amino-acid/L-tryptophan decarboxylase: GCK72_006042, GCK72_010581, GCK72_010582.
- L-Phenylalanine <=> L-Tyrosine. Tetrahydrobiopterin + L-Phenylalanine + Oxygen <=> Dihydrobiopterin + L-Tyrosine + H2O (R01795, EC 1.14.16.1). Catalysed by phenylalanine-4-hydroxylase: GCK72_005593.
- L-Tyrosine + 3,4-Dihydroxy-L-phenylalanine <=> Dopaquinone. 3,4-Dihydroxy-L-phenylalanine + L-Tyrosine + Oxygen <=> Dopaquinone + 3,4-Dihydroxy-L-phenylalanine + H2O (R02078, EC 1.14.18.1). Catalysed by tyrosinase: GCK72_001023.
- 3-(4-Hydroxyphenyl)pyruvate <=> 2-Hydroxy-3-(4-hydroxyphenyl)propenoate (R03342, EC 5.3.2.1). Catalysed by phenylpyruvate tautomerase: GCK72_010205.
- Mandelonitrile <=> Prunasin. Prunasin + H2O <=> Mandelonitrile + D-Glucose (R02558, EC 3.2.1.21). Catalysed by beta-glucosidase: GCK72_014857.
- Prunasin <=> Amygdalin. Prunasin + D-Glucose <=> Amygdalin + H2O (R02985, EC 3.2.1.21). Catalysed by beta-glucosidase: GCK72_014857.
- Caffeate <=> Caffeoyl-CoA. ATP + Caffeate + CoA <=> AMP + Diphosphate + Caffeoyl-CoA (R01943, EC 6.2.1.12). Catalysed by 4-coumarate--CoA ligase: GCK72_003577.
- Quercetin <=> Isoquercitrin. Isoquercitrin + H2O <=> Quercetin + beta-D-Glucose (R13065, EC 3.2.1.21). Catalysed by beta-glucosidase: GCK72_014857.
- Ferulate <=> Feruloyl-CoA. ATP + Ferulate + CoA <=> AMP + Diphosphate + Feruloyl-CoA (R02194, EC 6.2.1.12). Catalysed by 4-coumarate--CoA ligase: GCK72_003577.
- Sinapate <=> Sinapoyl-CoA. ATP + Sinapate + CoA <=> AMP + Diphosphate + Sinapoyl-CoA (R02221, EC 6.2.1.12). Catalysed by 4-coumarate--CoA ligase: GCK72_003577.
- 5-Hydroxyferulic acid <=> 5-Hydroxyferuloyl-CoA. 5-Hydroxyferulic acid + CoA + ATP <=> 5-Hydroxyferuloyl-CoA + AMP + Diphosphate (R06583, EC 6.2.1.12). Catalysed by 4-coumarate--CoA ligase: GCK72_003577.
- 4-Coumaryl alcohol <=> p-Hydroxyphenyl lignin (R04007, EC 1.11.1.7). Catalysed by peroxiredoxin 6: GCK72_014641.
- Coniferyl alcohol <=> Guaiacyl lignin (R02596, EC 1.11.1.7). Catalysed by peroxiredoxin 6: GCK72_014641.
- Sinapyl alcohol <=> Syringyl lignin (R03919, EC 1.11.1.7). Catalysed by peroxiredoxin 6: GCK72_014641.
- GMP <=> GDP. GDP + H2O <=> GMP + Orthophosphate (R00328, EC 3.6.1.6). Catalysed by ectonucleoside triphosphate diphosphohydrolase 5/6: GCK72_016876; soluble calcium-activated nucleotidase 1: GCK72_024085, GCK72_024807; ectonucleoside triphosphate diphosphohydrolase 4: GCK72_024495.
- Guanosine 3',5'-bis(diphosphate) <=> GDP. Guanosine 3',5'-bis(diphosphate) + H2O <=> GDP + Diphosphate (R00336, EC 3.1.7.2). Catalysed by guanosine-3',5'-bis(diphosphate) 3'-pyrophosphohydrolase: GCK72_003576.
- GDP <=> GTP. GTP + Pyruvate <=> GDP + Phosphoenolpyruvate (R00430, EC 2.7.1.40). Catalysed by pyruvate kinase: GCK72_014014.
- GTP <=> 3',5'-Cyclic GMP. GTP <=> 3',5'-Cyclic GMP + Diphosphate (R00434, EC 4.6.1.2). Catalysed by guanylate cyclase, other: GCK72_004277, GCK72_004279, GCK72_005992, GCK72_006874, GCK72_014459, GCK72_014675, GCK72_014809, GCK72_017426, GCK72_018158, GCK72_018563; guanylate cyclase soluble subunit beta: GCK72_001711, GCK72_018688, GCK72_020522, GCK72_023906, GCK72_025531; atrial natriuretic peptide receptor 1: GCK72_000808, GCK72_017425.
